Biosynthesis of unsaturated fatty acids in Rickettsia canadensis str. CA410
Subsystem of Path2Models BMID000000140360, a genome-scale metabolic model of Rickettsia canadensis str. CA410. It holds 7 reactions and 5 genes.
The model assigns no subsystems; reactions are grouped by the KEGG pathway of their KEGG reaction, so a group may be only a fragment of its pathway. Arrows are two-way because the pipeline did not curate directions.

reaction | equation | compartment | EC | gene rule | PMID
R07765 | H(+) + NADH(2-) + (2E)-Octadecenoyl-[acp] <=> Octadecanoyl-[acyl-carrier protein] + NAD(+) | intracellular | 1.3.1.93 | RCA_03295 | -
Acyl-[acyl-carrier-protein],hydrogen-donor:oxygen oxidoreductase | Oleoyl-[acyl-carrier protein] + 2 H2O + an oxidized electron acceptor <=> Octadecanoyl-[acyl-carrier protein] + AH2 + dioxygen | intracellular | 1.14.19.2 | RCA_00170 | -
steroyl-CoA,hydrogen-donor:oxygen oxidoreductase | 2 H(+) + 2 ferrocytochrome b5 + stearoyl-CoA(4-) + dioxygen <=> 2 ferricytochrome b5 + 2 H2O + oleoyl-CoA(4-) | intracellular | 1.14.19.1 | RCA_00170 | -
R07764 | H2O + (2E)-Octadecenoyl-[acp] <=> 3-Hydroxyoctadecanoyl-[acp] | intracellular | 4.2.1.134 | RCA_00035 | -
R07763 | H(+) + 3-Oxostearoyl-[acp] + NADPH <=> 3-Hydroxyoctadecanoyl-[acp] + NADP(+) | intracellular | 1.1.1.100 | RCA_04515 | -
R07759 | H(+) + 3-oxooctadecanoyl-CoA(4-) + NADPH <=> 3-hydroxyoctadecanoyl-CoA(4-) + NADP(+) | intracellular | 1.1.1.-, 1.1.1.211, 1.1.1.330 | RCA_04515 | -
R07762 | CO(2) + 3-Oxostearoyl-[acp] + holo-[acyl-carrier protein] <=> carboxyacetyl-[acyl-carrier protein] + palmitoyl-[acyl-carrier protein] | intracellular | 2.3.1.179, 2.3.1.199, 2.3.1.41 | RCA_04525 | -